One subsystem of AGORA 1.03 Bacteroides intestinalis 341, DSM 17393, a genome-scale metabolic model of Bacteroides intestinalis 341, DSM 17393: 5 reactions and 4 genes.

1. Myo-inositol-1-phosphate isomerase
   1D-myo-inositol 1-phosphate(2-) <=> D-Glucose 6-phosphate  (cytosol)
   Genes: 471870.8.peg.2759

2. Myo-Inositol 1-Phosphatase, EC 3.1.3.25
   H2O + 1D-myo-inositol 1-phosphate(2-) => myo-inositol + phosphate  (cytosol)
   Genes: 471870.8.peg.1526

3. inositol 2 dehydrogenase, EC 1.1.1.18
   myo-inositol + NAD+ => 2-Inosose + H+ + NADH  (cytosol)
   Genes: 471870.8.peg.1057 and 471870.8.peg.1058

4. Myo-Inositol 3-Phosphatase, EC 3.1.3.25
   H2O + 1D-myo-inositol 3-phosphate(2-) => myo-inositol + phosphate  (cytosol)
   Genes: 471870.8.peg.1526

5. Myo-Inositol 4-Phosphatase, EC 3.1.3.25
   H2O + 1D-myo-inositol 4-phosphate(2-) => myo-inositol + phosphate  (cytosol)
   Genes: 471870.8.peg.1526

Subsystem: Inositol phosphate metabolism